Pathway: Amino sugar and nucleotide sugar metabolism - Prochlorococcus sp. MIT 0801
KEGG pathway prm00520
Organism: Prochlorococcus sp. MIT 0801 (Prokaryotes > Bacteria > Cyanobacteriota > Prochlorococcus)
Genes are placed on KEGG's reference pathway by orthology. The organism may not use every step.
Class: Metabolism > Glycan biosynthesis and metabolism

[UDP-Glc biosynthesis, Glc => UDP-Glc (module M00549, complete in this genome)]
1. alpha-D-Glucose => alpha-D-Glucose 6-phosphate. ATP + alpha-D-Glucose <=> ADP + alpha-D-Glucose 6-phosphate (R01786, EC 2.7.1.2). Catalysed by glucokinase: EW15_0693.
2. alpha-D-Glucose 6-phosphate <=> D-Glucose 1-phosphate. D-Glucose 1-phosphate <=> alpha-D-Glucose 6-phosphate (R00959, EC 5.4.2.2). Catalysed by phosphoglucomutase: EW15_0158.
3. D-Glucose 1-phosphate <=> UDP-glucose. UTP + D-Glucose 1-phosphate <=> Diphosphate + UDP-glucose (R00289, EC 2.7.7.9). Catalysed by UTP---glucose-1-phosphate uridylyltransferase: EW15_0239.

[UDP-GlcA/GalA biosynthesis, UDP-Glc => UDP-GlcA => UDP-GalA (module M00999, complete in this genome)]
1. UDP-glucose => UDP-glucuronate. UDP-glucose + H2O + 2 NAD+ <=> UDP-glucuronate + 2 NADH + 2 H+ (R00286, EC 1.1.1.22). Catalysed by UDPglucose 6-dehydrogenase: EW15_0726.
2. UDP-glucuronate <=> UDP-D-galacturonate (R01385, EC 5.1.3.6). Catalysed by UDP-glucuronate 4-epimerase: EW15_0410.

[UDP-MurNAc biosynthesis, Fru-6P => UDP-MurNAc (module M00995, partly present)]
1. D-Fructose 6-phosphate => D-Glucosamine 6-phosphate. L-Glutamine + D-Fructose 6-phosphate <=> L-Glutamate + D-Glucosamine 6-phosphate (R00768, EC 2.6.1.16). Catalysed by glutamine---fructose-6-phosphate transaminase (isomerizing): EW15_2129.
2. D-Glucosamine 6-phosphate <=> alpha-D-Glucosamine 1-phosphate. Reaction R02060. No gene is listed for this step.
3. alpha-D-Glucosamine 1-phosphate => N-Acetyl-alpha-D-glucosamine 1-phosphate. Acetyl-CoA + alpha-D-Glucosamine 1-phosphate <=> CoA + N-Acetyl-alpha-D-glucosamine 1-phosphate (R05332, EC 2.3.1.157). Catalysed by bifunctional UDP-N-acetylglucosamine pyrophosphorylase / glucosamine-1-phosphate N-acetyltransferase: EW15_0709.
4. N-Acetyl-alpha-D-glucosamine 1-phosphate => UDP-N-acetyl-alpha-D-glucosamine. UTP + N-Acetyl-alpha-D-glucosamine 1-phosphate <=> Diphosphate + UDP-N-acetyl-alpha-D-glucosamine (R00416, EC 2.7.7.23). Catalysed by bifunctional UDP-N-acetylglucosamine pyrophosphorylase / glucosamine-1-phosphate N-acetyltransferase: EW15_0709.
5. UDP-N-acetyl-alpha-D-glucosamine => UDP-N-acetyl-3-(1-carboxyvinyl)-D-glucosamine. Phosphoenolpyruvate + UDP-N-acetyl-alpha-D-glucosamine <=> UDP-N-acetyl-3-(1-carboxyvinyl)-D-glucosamine + Orthophosphate (R00660, EC 2.5.1.7). Catalysed by UDP-N-acetylglucosamine 1-carboxyvinyltransferase: EW15_1778.
6. UDP-N-acetyl-3-(1-carboxyvinyl)-D-glucosamine => UDP-N-acetylmuramate. UDP-N-acetylmuramate + NAD+ <=> UDP-N-acetyl-3-(1-carboxyvinyl)-D-glucosamine + NADH + H+ (R03191, EC 1.3.1.98). Catalysed by UDP-N-acetylmuramate dehydrogenase: EW15_0022. Alternatively: UDP-N-acetylmuramate + NADP+ <=> UDP-N-acetyl-3-(1-carboxyvinyl)-D-glucosamine + NADPH + H+ (R03192, EC 1.3.1.98). Catalysed by UDP-N-acetylmuramate dehydrogenase: EW15_0022.

[Further reactions]
  1,6-Anhydro-N-acetyl-beta-muramate => N-Acetylmuramic acid 6-phosphate. ATP + 1,6-Anhydro-N-acetyl-beta-muramate + H2O <=> ADP + N-Acetylmuramic acid 6-phosphate (R12755, EC 2.7.1.170). Catalysed by anhydro-N-acetylmuramic acid kinase: EW15_0168.
  UDP-glucuronate => UDP-D-xylose. UDP-glucuronate <=> UDP-D-xylose + CO2 (R01384, EC 4.1.1.35). Catalysed by UDP-glucuronate decarboxylase: EW15_1674.
  D-Mannose 1-phosphate <=> GDP-mannose. GTP + D-Mannose 1-phosphate <=> Diphosphate + GDP-mannose (R00885, EC 2.7.7.13). Catalysed by mannose-1-phosphate guanylyltransferase: EW15_2128.
  UDP-glucose <=> UDP-alpha-D-galactose (R00291, EC 5.1.3.2). Catalysed by UDP-glucose 4-epimerase: EW15_0904.
  N-Acetyl-D-glucosamine 6-phosphate => D-Glucosamine 6-phosphate. N-Acetyl-D-glucosamine 6-phosphate + H2O <=> D-Glucosamine 6-phosphate + Acetate (R02059, EC 3.5.1.25). Catalysed by N-acetylglucosamine-6-phosphate deacetylase: EW15_0256.
  N-Acetylmuramic acid 6-phosphate <=> N-Acetyl-D-glucosamine 6-phosphate. (R)-Lactate + N-Acetyl-D-glucosamine 6-phosphate <=> N-Acetylmuramic acid 6-phosphate + H2O (R08555, EC 4.2.1.126). Catalysed by N-acetylmuramic acid 6-phosphate etherase: EW15_1004.
  alpha-D-Glucose 6-phosphate <=> beta-D-Fructose 6-phosphate (R02740, EC 5.3.1.9). Catalysed by glucose-6-phosphate isomerase: EW15_1009.
  alpha-D-Glucose 6-phosphate <=> D-Fructose 6-phosphate (R13199, EC 5.3.1.9). Catalysed by glucose-6-phosphate isomerase: EW15_1009.
  D-Glucose 1-phosphate <=> ADP-glucose. ATP + D-Glucose 1-phosphate <=> Diphosphate + ADP-glucose (R00948, EC 2.7.7.27). Catalysed by glucose-1-phosphate adenylyltransferase: EW15_0857.
  D-Glucose 1-phosphate <=> CDP-glucose. CTP + D-Glucose 1-phosphate <=> Diphosphate + CDP-glucose (R00956, EC 2.7.7.33). Catalysed by glucose-1-phosphate cytidylyltransferase: EW15_2182.
  D-Glucose 1-phosphate => dTDP-glucose. dTTP + D-Glucose 1-phosphate <=> Diphosphate + dTDP-glucose (R02328, EC 2.7.7.24). Catalysed by glucose-1-phosphate thymidylyltransferase: EW15_2192.
  UDP-glucose => UDP-6-sulfoquinovose. UDP-glucose + Sulfite <=> UDP-6-sulfoquinovose + H2O (R05775, EC 3.13.1.1). Catalysed by UDP-sulfoquinovose synthase: EW15_2220.
  D-Fructose => D-Fructose 6-phosphate. ATP + D-Fructose <=> ADP + D-Fructose 6-phosphate (R00760, EC 2.7.1.4). Catalysed by fructokinase: EW15_2149.

[Modules complete in this genome]
  UDP-Glc biosynthesis, Glc => UDP-Glc (M00549)
  UDP-GlcA/GalA biosynthesis, UDP-Glc => UDP-GlcA => UDP-GalA (M00999)
